allWorkspace (diCenzo-Lab/011_2023_Soybean_FBA): genome-scale metabolic model of an organism or community that the file does not name
File allWorkspace.mat in the GitHub repository diCenzo-Lab/011_2023_Soybean_FBA.
soybeangeorge.mat; soybeangeorge.mat

The model has 1528 reactions, 1421 metabolites and 5199 genes. Metabolites by compartment: cytosol 688, plastid 489, mitochondrion 142, peroxisome 102.
The model file names no subsystems; reactions are grouped by the subsystem or pathway that their identifiers have in BiGG, VMH, KEGG or MetaCyc, so a group may be only a fragment of its pathway.

Subsystems (reactions, genes):
- Reactions with no subsystem: 1260, 5199
- Transport: 243, 0
- Exchange and demand reactions: 25, 0

Biomass reaction BiomassShoot: 22.0754 GDP-β-L-fucose [cytosol] + 16.4207 (S)-malate [cytosol] + 10.4071 succinate [cytosol] + 2.67899 ILE c [cytosol] + 1420.46 H2O [cytosol] + 9.24497 VAL c [cytosol] + 66.5721 LINOLEIC ACID c [cytosol] + 85.753 L-glutamate [cytosol] + 44.967 β-D-glucose [cytosol] + 261.917 CONIFERYL-ALCOHOL c [cytosol] + 21.0336 myo-inositol [cytosol] + 80.2328 sucrose [cytosol] + 7.69693 PHE c [cytosol] + 2.69447 ATP [cytosol] + 598.101 UDP-α-D-xylose [cytosol] + 2.69447 UTP c [cytosol] + 183.088 GDP-α-D-mannose [cytosol] + 2.69447 GTP [cytosol] + 2.69447 CTP c [cytosol] + 9.24734 citrate [cytosol] + 1059.91 ASN c [cytosol] + 19.0645 oleate [cytosol] + 3.27096 L-aspartate [cytosol] + 9.28434 SER c [cytosol] + 5.73563 5-OXOPROLINE c [cytosol] + 60.032 L-asparaginyl-tRNAasn [cytosol] + 52.6421 L-glutaminyl-tRNAgln [cytosol] + 106.706 L-alanyl-tRNAala [cytosol] + 755.545 STARCH p [plastid] + 27.2228 L-arginyl-tRNAarg [cytosol] + 60.0424 L-aspartyl-tRNAasp [cytosol] + 45.6044 Alpha-linolenate [cytosol] + 1103.04 CELLULOSE c [cytosol] + 3.19529 CHLOROPHYLL-A p [plastid] + 1.76692 CHLOROPHYLL-B p [plastid] + 24.2585 L-cysteinyl-tRNAcys [cytosol] + 24.7407 COUMARYL-ALCOHOL c [cytosol] + 6.71733 DATP c [cytosol] + 4.11707 DCTP c [cytosol] + 4.11707 DGTP c [cytosol] + 6.71733 TTP c [cytosol] + 55.6881 β-D-fructofuranose [cytosol] + 22.7417 palmitate [cytosol] + 52.6508 L-glutamyl-tRNAGlu [cytosol] + 12.8692 GLY c [cytosol] + 133.28 glycyl-tRNAgly [cytosol] + 213.634 UDP-α-D-galacturonate [cytosol] + 26.3117 L-histidyl-tRNAhis [cytosol] + 4.26587 L-isoleucyl-tRNAile [cytosol] + 42.4295 L-leucyl-tRNAleu [cytosol] + 58.7499 L-lysyl-tRNAlys [cytosol] + 19.6975 L-methionyl-tRNAmet [cytosol] + 46.2742 L-phenylalanyl-tRNAphe [cytosol] + 2.88841 L-proline [cytosol] + 32.0128 L-prolyl-tRNApro [cytosol] + 16.6021 UDP-L-rhamnose [cytosol] + 33.9662 SINAPYL-ALCOHOL c [cytosol] + 115.558 UDP-β-L-arabinopyranose [cytosol] + 4.5836 THR c [cytosol] + 56.8168 GDP-β-L-galactose [cytosol] + 10.904 stearate [cytosol] + 56.0929 L-seryl-tRNAser [cytosol] + 60.1855 L-threonyl-tRNAthr [cytosol] + 39.5088 L-tryptophanyl-tRNAtrp [cytosol] + 46.876 L-tyrosyl-tRNAtyr [cytosol] + 36.1629 L-tyrosyl-tRNAtyr [cytosol] => BiomassShoot c [cytosol] + 1577.43 H+ [cytosol] + 943.895 UDP [cytosol] + 32.4465 diphosphate [cytosol] + 261.98 GDP [cytosol] + 106.706 ALA-tRNAs c [cytosol] + 27.2228 tRNAarg [cytosol] + 60.032 ASN-tRNAs c [cytosol] + 60.0424 ASP-tRNAs c [cytosol] + 24.2585 CYS-tRNAs c [cytosol] + 52.6508 GLT-tRNAs c [cytosol] + 52.6421 GLN-tRNAs c [cytosol] + 133.28 GLY-tRNAs c [cytosol] + 26.3117 HIS-tRNAs c [cytosol] + 4.26587 ILE-tRNAs c [cytosol] + 42.4295 LEU-tRNAs c [cytosol] + 58.7499 LYS-tRNAs c [cytosol] + 19.6975 MET-tRNAs c [cytosol] + 46.2742 PHE-tRNAs c [cytosol] + 32.0128 PRO-tRNAs c [cytosol] + 56.0929 SER-tRNAs c [cytosol] + 60.1855 THR-tRNAs c [cytosol] + 39.5088 TRP-tRNAs c [cytosol] + 46.876 TYR-tRNAs c [cytosol] + 36.1629 VAL-tRNAs c [cytosol]

Biomass reaction BiomassRoot: 4.0564 ILE c + 1203.73 H2O + 14.0853 VAL c + 133.298 L-glutamate + 186.339 sucrose + 625.612 ASN c + 5.6998 L-aspartate + 29.5985 GLY c + 3.818 L-proline + 8.0531 THR c + 29.8628 Root_CPD-13118 + 354.311 Root_CONIFERYL-ALCOHOL + 31.7446 Root_MYO-INOSITOL + 1.8997 Root_ATP + 1.8997 Root_GTP + 247.674 Root_GDP-MANNOSE + 18.0875 Root_CIT + 47.3207 Root_MAL + 59.0524 Root_Charged-ALA-tRNAs + 217.74 Root_GLC + 11.3225 Root_Charged-ARG-tRNAs + 38.5358 Root_Charged-ASN-tRNAs + 38.5425 Root_Charged-ASP-tRNAs + 23.5214 Root_LINOLENIC_ACID + 1.8997 Root_CTP + 1492.16 Root_CELLULOSE + 12.298 Root_Charged-CYS-tRNAs + 10.2585 Root_DATP + 6.2875 Root_DCTP + 6.2875 Root_DGTP + 10.2585 Root_TTP + 143.941 Root_BETA-D-FRUCTOSE + 1.8997 Root_UTP + 31.0654 Root_Charged-GLT-tRNAs + 31.0603 Root_Charged-GLN-tRNAs + 87.1016 Root_Charged-GLY-tRNAs + 11.6441 Root_Charged-HIS-tRNAs + 2.6695 Root_Charged-ILE-tRNAs + 26.9312 Root_Charged-LEU-tRNAs + 34.3359 Root_LINOLEIC_ACID + 33.2223 Root_Charged-LYS-tRNAs + 9.9858 Root_Charged-MET-tRNAs + 29.0157 Root_SUC + 9.8329 Root_OLEATE-CPD + 17.0153 Root_PALMITATE + 1.608 Root_PHE + 26.2827 Root_Charged-PHE-tRNAs + 14.8459 Root_Charged-PRO-tRNAs + 33.4682 Root_COUMARYL-ALCOHOL + 45.9482 Root_SINAPYL-ALCOHOL + 76.8596 Root_GDP-L-GALACTOSE + 22.4587 Root_UDP-L-RHAMNOSE + 4.6071 Root_5-OXOPROLINE + 38.2022 Root_Charged-SER-tRNAs + 14.3211 Root_STEARIC_ACID + 27.8314 Root_Charged-THR-tRNAs + 21.8596 Root_Charged-TRP-tRNAs + 25.316 Root_Charged-TYR-tRNAs + 208.681 Root_CPD-12513 + 809.088 Root_UDP-D-XYLOSE + 288.997 Root_UDP-D-GALACTURONATE + 18.2784 Root_Charged-VAL-tRNAs => BiomassRoot c + 1445.35 H+ + 1329.22 Root_UDP + 40.691 Root_PPI + 354.397 Root_GDP + 59.0524 Root_ALA-tRNAs + 11.3225 Root_ARG-tRNAs + 38.5358 Root_ASN-tRNAs + 38.5425 Root_ASP-tRNAs + 12.298 Root_CYS-tRNAs + 31.0654 Root_GLT-tRNAs + 31.0603 Root_GLN-tRNAs + 87.1016 Root_GLY-tRNAs + 11.6441 Root_HIS-tRNAs + 2.6695 Root_ILE-tRNAs + 26.9312 Root_LEU-tRNAs + 33.2223 Root_LYS-tRNAs + 9.9858 Root_MET-tRNAs + 26.2827 Root_PHE-tRNAs + 14.8459 Root_PRO-tRNAs + 38.2022 Root_SER-tRNAs + 27.8314 Root_THR-tRNAs + 21.8596 Root_TRP-tRNAs + 25.316 Root_TYR-tRNAs + 18.2784 Root_VAL-tRNAs